Cyanoamino acid metabolism in Enterococcus casseliflavus EC20
Subsystem of Path2Models BMID000000142400, a genome-scale metabolic model of Enterococcus casseliflavus EC20. It holds 8 reactions and 6 genes.
The model assigns no subsystems; reactions are grouped by the KEGG pathway of their KEGG reaction, so a group may be only a fragment of its pathway. Arrows are two-way because the pipeline did not curate directions.

1. 5,10-Methylenetetrahydrofolate:glycine hydroxymethyltransferase (MNXR2619_i), EC 2.1.2.1
   (6R)-5,10-methylenetetrahydrofolate + H2O + glycine <-> L-serine + (6S)-5,6,7,8-tetrahydrofolate  (intracellular)
   Genes: ECBG_02359
   KEGG R00945

2. RXN-5341.c (MNXR22682_i), EC 3.2.1.21
   H2O + linamarin <-> beta-D-glucose + 2-hydroxy-2-methylpropanenitrile  (intracellular)
   Genes: ECBG_01478 or ECBG_02445 or ECBG_03087
   KEGG R10040

3. RXN-9674.c (MNXR23958_i), EC 3.2.1.21
   beta-D-glucose + (2R)-2-hydroxy-2-methylbutanenitrile <-> lotaustralin + H2O  (intracellular)
   Genes: ECBG_01478 or ECBG_02445 or ECBG_03087
   KEGG R10039

4. RXN-9588.c (MNXR12066_i), EC 3.2.1.-, 3.2.1.21
   H2O + dhurrin <-> beta-D-glucose + (S)-4-hydroxymandelonitrile  (intracellular)
   Genes: ECBG_01478 or ECBG_02445 or ECBG_03087
   KEGG R10035

5. amygdalin beta-glucosidase (MNXR8496_i), EC 3.2.1.117, 3.2.1.21
   H2O + (R)-amygdalin <-> (R)-prunasin + D-glucopyranose  (intracellular)
   Genes: ECBG_01478 or ECBG_02445 or ECBG_03087
   KEGG R02985

6. (R)-Prunasin beta-D-glucohydrolase (MNXR8497_i), EC 3.2.1.118, 3.2.1.21
   H2O + (R)-prunasin <-> mandelonitrile + D-glucopyranose  (intracellular)
   Genes: ECBG_01478 or ECBG_02445 or ECBG_03087
   KEGG R02558

7. L-Asparagine amidohydrolase (MNXR842_i), EC 3.5.1.1, 3.5.1.38, 3.5.5.4
   NH4(+) + L-aspartate(1-) <-> L-asparagine zwitterion + H2O  (intracellular)
   Genes: ECBG_00013 or ECBG_02939
   KEGG R00485

8. L-aspartate:ammonia ligase (AMP-forming) (MNXR844_i), EC 6.3.1.1, 6.3.5.4
   H(+) + diphosphate(3-) + AMP + L-asparagine zwitterion <-> NH4(+) + ATP + L-aspartate(1-)  (intracellular)
   Genes: ECBG_00013 or ECBG_02939
   KEGG R00483

Genes: ECBG_00013, ECBG_02939, ECBG_02359, ECBG_01478, ECBG_02445, ECBG_03087